Reactions with no subsystem in Streptococcus pneumoniae GA41565
Subsystem of AGORA2 Streptococcus pneumoniae GA41565, a genome-scale metabolic model of Streptococcus pneumoniae GA41565, version 2.01. It holds 4 reactions and 4 genes.

1. ATP synthase (four protons for one ATP), EC 3.6.3.14
   ADP [cytosol] + 4 proton [extracellular space] + hydrogenphosphate [cytosol] => ATP [cytosol] + Water [cytosol] + 3 proton [cytosol]
   Genes: unknown genes and CN07_RS10460 and unknown gene and CN07_RS10465 and CN07_RS10455 and CN07_RS10450 and unknown gene
   MetaNetX MNXR81785

2. Trimethylamine N-oxide reductase (menaquinol 8), EC 1.6.6.9
   proton + Menaquinol 8 + Trimethylamine N-oxide => Water + Menaquinone 8 + trimethylamine  (cytosol)
   MetaNetX MNXR26708

3. bio1
   0.0079397 10-Formyltetrahydrofolate + 0.0079397 2-Demethylmenaquinone 8 + 0.0079397 5-Methyltetrahydrofolate + 0.0079397 acyl carrier protein + 0.0018061 Peptidoglycan polymer (n subunits) + 0.0079397 Adenosylcobalamin + 0.0018061 Anteisoheptadecanoyllipoteichoic acid (n=24), linked, unsubstituted + 0.0018061 Anteisoheptadecanoyllipoteichoic acid (n=24), linked, N-acetyl-D-glucosamine + 0.0018061 Anteisoheptadecanoyllipoteichoic acid (n=24), linked, D-alanine substituted + 0.0018061 Anteisoheptadecanoyllipoteichoic acid (n=24), linked, glucose substituted + 0.26756 L-alanine + 0.0079397 S-Adenosyl-L-methionine + 0.1934 L-arginine + 0.14833 L-asparagine + 0.14833 L-aspartate + 41.2914 ATP + 0.0079397 calcium(2+) + 0.0079397 Chloride + 0.0085871 cardiolipin (tetraoctadecanoyl, n-C18:0) + 0.0085871 cardiolipin (14-methyl-hexadecanoyl, anteiso-C17) + 0.0085871 cardiolipin (15-methyl-hexadecanoyl, iso-C17) + 0.0079397 Coenzyme A + 0.0079397 Co2+ + 0.026124 CTP + 0.0079397 Cu2+ + 0.056954 L-cysteine + 0.01626 dATP + 0.010616 dCTP + 0.010616 dGTP + DNA replication + 0.01626 dTTP + 0.0079397 Flavin adenine dinucleotide oxidized + 0.0079397 Fe2+ + 0.0079397 Fe3+ + 0.261 L-glutamine + 0.261 L-glutamate + 0.40933 Glycine + 0.0018061 glycerol teichoic acid (n=45), linked, unsubstituted + 0.0018061 glycerol teichoic acid (n=45), linked, D-ala substituted + 0.0018061 glycerol teichoic acid (n=45), linked, glucose substituted + 0.0079397 Reduced glutathione + 0.042403 GTP + 41.257 proton + 0.081948 L-histidine + 0.0018061 Isoheptadecanoyllipoteichoic acid (n=24), linked, unsubstituted + 0.0018061 Isoheptadecanoyllipoteichoic acid (n=24), linked, N-acetyl-D-glucosamine + 0.0018061 Isoheptadecanoyllipoteichoic acid (n=24), linked, D-alanine substituted + 0.0018061 Isoheptadecanoyllipoteichoic acid (n=24), linked, glucose substituted + 0.27043 L-isoleucine + 0.0079397 potassium + 0.34746 L-leucine + 0.3237 L-lysine + 0.1135 L-methionine + 0.0079397 magnesium + 0.0079397 Mn2+ + 0.0079397 Menaquinone 8 + 0.0079397 Nicotinamide adenine dinucleotide + 0.0079397 Nicotinamide adenine dinucleotide phosphate + 0.0085871 phosphatidylethanolamine (dioctadecanoyl, n-C18:0) + 0.0085871 Phosphatidylethanolamine (14-methyl-hexadecanoyl, anteiso-C17) + 0.0085871 Phosphatidylethanolamine (15-methyl-hexadecanoyl, iso-C17) + 0.0085871 Phosphatidylglycerol (dioctadecanoyl, n-C18:0) + 0.0085871 Phosphatidylglycerol (14-methyl-hexadecanoyl, anteiso-C17) + 0.0085871 Phosphatidylglycerol (15-methyl-hexadecanoyl, iso-C17) + 0.17619 L-phenylalanine + 0.0079397 Protoheme + 0.16103 L-proline + Protein biosynthesis + 0.0079397 Putrescine + 0.0079397 Pyridoxal 5-phosphate + 0.0079397 Ubiquinone-8 + 0.0079397 Riboflavin + RNA transcription + 0.21675 L-serine + 0.0079397 Siroheme + 0.0079397 sulfate + 0.0079397 Spermidine + 0.0018061 Stearoyllipoteichoic acid (n=24), linked, unsubstituted + 0.0018061 Stearoyllipoteichoic acid (n=24), linked, N-acetyl-D-glucosamine + 0.0018061 Stearoyllipoteichoic acid (n=24), linked, D-alanine substituted + 0.0018061 Stearoyllipoteichoic acid (n=24), linked, glucose substituted + 0.0018061 minor teichoic acid (acetylgalactosamine glucose phosphate, n=30) + 0.0079397 5,6,7,8-Tetrahydrofolate + 0.0079397 Thiamine diphosphate + 0.18684 L-threonine + 0.054496 L-tryptophan + 0.11104 L-tyrosine + 0.0018061 Undecaprenyl diphosphate + 0.028225 UTP + 0.30772 L-valine + 0.0079397 Zinc => 0.0072242 Peptidoglycan polymer (n-1 subunits) + 41.257 ADP + 0.0079397 apoprotein + Produced biomass + 0.0079397 Cobinamide + 0.0079397 5,6-Dimethylbenzimidazole + 45.354 Water + 41.2491 hydrogenphosphate + 0.1849 Diphosphate  (cytosol)

4. Trimethylamine N-oxide reductase (demethylmenaquinol 8), EC 1.6.6.9
   2-Demethylmenaquinol 8 + proton + Trimethylamine N-oxide => 2-Demethylmenaquinone 8 + Water + trimethylamine  (cytosol)
   MetaNetX MNXR26771